One subsystem of Microcystis_aeruginosa_PCC_9443_net_KBase_model (jackmeersman/ComputationalBiologyResearch), a genome-scale metabolic model of Microcystis aeruginosa PCC 9443: 3 reactions and 1 gene.
The model file names no subsystems; reactions are grouped by the subsystem or pathway that their identifiers have in BiGG, VMH, KEGG or MetaCyc, so a group may be only a fragment of its pathway.

1. rxn07875, EC 1.2.1.-, 1.2.1.86
   H2O + NAD + Geranial <-> NADH + 2 H+ + Geranic acid  (cytosol_0)
   Genes: kb|g.24952.CDS.1207

2. rxn07876, EC 1.2.1.-
   H2O + NAD + (R)-(+)-Citronellal <-> NADH + 2 H+ + Citronellate  (cytosol_0)
   Genes: kb|g.24952.CDS.1207

3. rxn07885, EC 1.2.1.-
   H2O + NAD + (S)-(-)-Citronellal <-> NADH + 2 H+ + Citronellate  (cytosol_0)
   Genes: kb|g.24952.CDS.1207

Subsystem: Geraniol degradation